Path2Models BMID000000140517: Biosynthesis of vancomycin group antibiotics
Organism: Polynucleobacter necessarius subsp. necessarius (strain STIR1)
1 reaction and 2 genes.
The model assigns no subsystems; reactions are grouped by the KEGG pathway of their KEGG reaction, so a group may be only a fragment of its pathway. Arrows are two-way because the pipeline did not curate directions.

reaction | equation | compartment | EC | gene rule | PMID
MNXR5009_i: dTDPglucose 4,6-hydro-lyase | H2O + dTDP-4-dehydro-6-deoxy-alpha-D-glucose ⇌ dTDP-alpha-D-glucose | intracellular | 4.2.1.46 | Pnec_0277 or Pnec_0336 | -

Genes: Pnec_0277, Pnec_0336